Cell Envelope Biosynthesis in an organism or community that the file does not name
Subsystem of ModelinRefCondition_fgam (SystemsBioinformatics/cbmpy), a genome-scale metabolic model of an organism or community that the file does not name. It holds 70 reactions.
The model file names no subsystems; reactions are grouped by the subsystem or pathway that their identifiers have in BiGG, VMH, KEGG or MetaCyc, so a group may be only a fragment of its pathway.

1. glutamine-fructose-6-phosphate transaminase, EC 2.6.1.16
   L-Glutamine + D-Fructose 6-phosphate -> L-Glutamate + D-Glucosamine 6-phosphate  (cytosol)

2. phosphoglucosamine mutase, EC 5.4.2.10
   D-Glucosamine 1-phosphate <-> D-Glucosamine 6-phosphate  (cytosol)

3. glutamate racemase, EC 5.1.1.3
   D-Glutamate <-> L-Glutamate  (cytosol)

4. 3-oxoacyl-[acyl-carrier-protein] reductase (n-C4_0), EC 1.1.1.100
   H+ + NADPH + Acetoacetyl-ACP <-> (3R)-3-Hydroxyacyl-[acyl-carrier protein] + NADP+  (cytosol)

5. 3-hydroxyacyl-[acyl-carrier-protein] dehydratase (n-C4_0), EC 4.2.1.58
   (3R)-3-Hydroxyacyl-[acyl-carrier protein] -> H2O + But-2-enoyl-[acyl-carrier protein]  (cytosol)

6. enoyl-[acyl-carrier-protein] reductase (NADPH) (n-C4_0), EC 2.3.1.86
   H+ + But-2-enoyl-[acyl-carrier protein] + NADPH -> NADP+ + Butyryl-ACP (n-C4_0ACP)  (cytosol)

7. 3-oxoacyl-[acyl-carrier-protein] synthase (n-C6_0), EC 2.3.1.86
   H+ + Malonyl-[acyl-carrier protein] + Butyryl-ACP (n-C4_0ACP) -> CO2 + 3-Oxohexanoyl-[acyl-carrier protein] + acyl carrier protein  (cytosol)

8. 3-oxoacyl-[acyl-carrier-protein] reductase (n-C6_0), EC 1.1.1.100, 2.3.1.-, 2.3.1.85
   H+ + NADPH + 3-Oxohexanoyl-[acyl-carrier protein] <-> (R)-3-Hydroxyhexanoyl-[acyl-carrier protein] + NADP+  (cytosol)

9. 3-hydroxyacyl-[acyl-carrier-protein] dehydratase (n-C6_0), EC 2.3.1.-, 2.3.1.85, 2.3.1.86
   (R)-3-Hydroxyhexanoyl-[acyl-carrier protein] -> H2O + trans-Hex-2-enoyl-[acyl-carrier protein]  (cytosol)

10. enoyl-[acyl-carrier-protein] reductase (NADPH) (n-C6_0), EC 2.3.1.86
   H+ + trans-Hex-2-enoyl-[acyl-carrier protein] + NADPH -> NADP+ + Hexanoyl-ACP (n-C6_0ACP)  (cytosol)

11. 3-oxoacyl-[acyl-carrier-protein] synthase (n-C8_0), EC 2.3.1.86
   H+ + Malonyl-[acyl-carrier protein] + Hexanoyl-ACP (n-C6_0ACP) -> CO2 + 3-Oxooctanoyl-[acyl-carrier protein] + acyl carrier protein  (cytosol)

12. 3-oxoacyl-[acyl-carrier-protein] reductase (n-C8_0), EC 1.1.1.100, 2.3.1.-, 2.3.1.85
   H+ + NADPH + 3-Oxooctanoyl-[acyl-carrier protein] <-> (R)-3-Hydroxyoctanoyl-[acyl-carrier protein] + NADP+  (cytosol)

13. 3-hydroxyacyl-[acyl-carrier-protein] dehydratase (n-C8_0), EC 2.3.1.-, 2.3.1.85, 2.3.1.86
   (R)-3-Hydroxyoctanoyl-[acyl-carrier protein] -> H2O + trans-Oct-2-enoyl-[acyl-carrier protein]  (cytosol)

14. enoyl-[acyl-carrier-protein] reductase (NADPH) (n-C8_0), EC 2.3.1.86
   H+ + trans-Oct-2-enoyl-[acyl-carrier protein] + NADPH -> NADP+ + Octanoyl-ACP (n-C8_0ACP)  (cytosol)

15. 3-oxoacyl-[acyl-carrier-protein] synthase (n-C10_0), EC 2.3.1.86
   H+ + Malonyl-[acyl-carrier protein] + Octanoyl-ACP (n-C8_0ACP) -> CO2 + 3-Oxodecanoyl-[acyl-carrier protein] + acyl carrier protein  (cytosol)

16. 3-oxoacyl-[acyl-carrier-protein] reductase (n-C10_0), EC 1.1.1.100, 2.3.1.-, 2.3.1.85
   H+ + 3-Oxodecanoyl-[acyl-carrier protein] + NADPH <-> (R)-3-Hydroxydecanoyl-[acyl-carrier protein] + NADP+  (cytosol)

17. 3-hydroxyacyl-[acyl-carrier-protein] dehydratase (n-C10_0), EC 2.3.1.-, 2.3.1.85, 2.3.1.86
   (R)-3-Hydroxydecanoyl-[acyl-carrier protein] -> H2O + trans-Dec-2-enoyl-[acyl-carrier protein]  (cytosol)

18. enoyl-[acyl-carrier-protein] reductase (NADPH) (n-C10_0), EC 2.3.1.86
   H+ + trans-Dec-2-enoyl-[acyl-carrier protein] + NADPH -> NADP+ + Decanoyl-ACP (n-C10_0ACP)  (cytosol)

19. 3-oxoacyl-[acyl-carrier-protein] synthase (n-C12_0), EC 2.3.1.86
   H+ + Malonyl-[acyl-carrier protein] + Decanoyl-ACP (n-C10_0ACP) -> CO2 + 3-Oxododecanoyl-[acyl-carrier protein] + acyl carrier protein  (cytosol)

20. 3-oxoacyl-[acyl-carrier-protein] reductase (n-C12_0), EC 1.1.1.100, 2.3.1.-, 2.3.1.85
   H+ + NADPH + 3-Oxododecanoyl-[acyl-carrier protein] <-> (R)-3-Hydroxydodecanoyl-[acyl-carrier protein] + NADP+  (cytosol)

21. 3-hydroxyacyl-[acyl-carrier-protein] dehydratase (n-C12_0), EC 2.3.1.-, 2.3.1.85, 2.3.1.86
   (R)-3-Hydroxydodecanoyl-[acyl-carrier protein] -> H2O + trans-Dodec-2-enoyl-[acyl-carrier protein]  (cytosol)

22. enoyl-[acyl-carrier-protein] reductase (NADPH) (n-C12_0), EC 2.3.1.86
   H+ + trans-Dodec-2-enoyl-[acyl-carrier protein] + NADPH -> NADP+ + Dodecanoyl-ACP (n-C12_0ACP)  (cytosol)

23. 3-oxoacyl-[acyl-carrier-protein] synthase (n-C14_0), EC 2.3.1.86
   H+ + Malonyl-[acyl-carrier protein] + Dodecanoyl-ACP (n-C12_0ACP) -> CO2 + 3-Oxotetradecanoyl-[acyl-carrier protein] + acyl carrier protein  (cytosol)

24. 3-oxoacyl-[acyl-carrier-protein] reductase (n-C14_0), EC 1.1.1.100, 2.3.1.-, 2.3.1.85
   H+ + NADPH + 3-Oxotetradecanoyl-[acyl-carrier protein] -> (R)-3-Hydroxytetradecanoyl-[acyl-carrier protein] + NADP+  (cytosol)

25. 3-hydroxyacyl-[acyl-carrier-protein] dehydratase (n-C14_0), EC 2.3.1.-, 2.3.1.85, 2.3.1.86
   (R)-3-Hydroxytetradecanoyl-[acyl-carrier protein] -> H2O + trans-Tetradec-2-enoyl-[acyl-carrier protein]  (cytosol)

26. enoyl-[acyl-carrier-protein] reductase (NADPH) (n-C14_0), EC 2.3.1.86
   H+ + trans-Tetradec-2-enoyl-[acyl-carrier protein] + NADPH -> NADP+ + Myristoyl-ACP (n-C14_0ACP)  (cytosol)

27. 3-oxoacyl-[acyl-carrier-protein] synthase (n-C16_0), EC 2.3.1.86
   H+ + Malonyl-[acyl-carrier protein] + Myristoyl-ACP (n-C14_0ACP) -> CO2 + 3-Oxohexadecanoyl-[acyl-carrier protein] + acyl carrier protein  (cytosol)

28. 3-oxoacyl-[acyl-carrier-protein] reductase (n-C16_0), EC 1.1.1.100, 2.3.1.-, 2.3.1.85
   H+ + NADPH + 3-Oxohexadecanoyl-[acyl-carrier protein] <-> R-3-hydroxypalmitoyl-[acyl-carrier protein] + NADP+  (cytosol)

29. 3-hydroxyacyl-[acyl-carrier-protein] dehydratase (n-C16_0), EC 2.3.1.-, 2.3.1.85, 2.3.1.86
   R-3-hydroxypalmitoyl-[acyl-carrier protein] -> H2O + trans-Hexadec-2-enoyl-[acyl-carrier protein]  (cytosol)

30. enoyl-[acyl-carrier-protein] reductase (NADPH) (n-C16_0), EC 1.3.1.10
   H+ + trans-Hexadec-2-enoyl-[acyl-carrier protein] + NADPH -> NADP+ + Palmitoyl-ACP (n-C16_0ACP)  (cytosol)

31. 3-oxoacyl-[acyl-carrier-protein] synthase (n-C18_0), EC 2.3.1.41
   H+ + Malonyl-[acyl-carrier protein] + Palmitoyl-ACP (n-C16_0ACP) -> CO2 + 3-Oxooctadecanoyl-[acyl-carrier protein] + acyl carrier protein  (cytosol)

32. 3-oxoacyl-[acyl-carrier-protein] reductase (n-C18_0), EC 1.1.1.100
   H+ + NADPH + 3-Oxooctadecanoyl-[acyl-carrier protein] -> (R)-3-Hydroxyoctadecanoyl-[acyl-carrier protein] + NADP+  (cytosol)

33. 3-hydroxyacyl-[acyl-carrier-protein] dehydratase (n-C18_0), EC 2.3.1.-, 4.2.1.-, 4.2.1.61
   (R)-3-Hydroxyoctadecanoyl-[acyl-carrier protein] -> H2O + trans-octadec-2-enoyl-[acyl-carrier protein]  (cytosol)

34. enoyl-[acyl-carrier-protein] reductase (NADPH) (n-C18_0), EC 1.3.1.10
   H+ + trans-octadec-2-enoyl-[acyl-carrier protein] + NADPH -> NADP+ + Octadecanoyl-ACP (n-C18_0ACP)  (cytosol)

35. trans-2-decenoyl-ACP isomerase
   trans-Dec-2-enoyl-[acyl-carrier protein] <-> cis-dec-3-enoyl-[acyl-carrier protein] (n-C10_1)  (cytosol)

36. 3-oxoacyl-[acyl-carrier-protein] synthase (n-C12_1), EC 2.3.1.41
   H+ + Malonyl-[acyl-carrier protein] + cis-dec-3-enoyl-[acyl-carrier protein] (n-C10_1) -> CO2 + 3-oxo-cis-dodec-5-enoyl-[acyl-carrier protein] + acyl carrier protein  (cytosol)

37. 3-oxoacyl-[acyl-carrier-protein] reductase (n-C12_1), EC 1.1.1.100
   H+ + NADPH + 3-oxo-cis-dodec-5-enoyl-[acyl-carrier protein] -> (R)-3-hydroxy-cis-dodec-5-enoyl-[acyl-carrier protein] + NADP+  (cytosol)

38. 3-hydroxyacyl-[acyl-carrier-protein] dehydratase (n-C12_1), EC 4.2.1.61
   (R)-3-hydroxy-cis-dodec-5-enoyl-[acyl-carrier protein] -> H2O + trans-3-cis-5-dodecenoyl-[acyl-carrier protein]  (cytosol)

39. enoyl-[acyl-carrier-protein] reductase (NADPH) (n-C12_1), EC 1.3.1.10
   H+ + trans-3-cis-5-dodecenoyl-[acyl-carrier protein] + NADPH -> NADP+ + cis-dodec-5-enoyl-[acyl-carrier protein] (n-C12_1)  (cytosol)

40. 3-oxoacyl-[acyl-carrier-protein] synthase (n-C14_1), EC 2.3.1.41
   H+ + Malonyl-[acyl-carrier protein] + cis-dodec-5-enoyl-[acyl-carrier protein] (n-C12_1) -> CO2 + 3-oxo-cis-myristol-7-eoyl-[acyl-carrier protein] + acyl carrier protein  (cytosol)

41. 3-oxoacyl-[acyl-carrier-protein] reductase (n-C14_1), EC 1.1.1.100
   H+ + NADPH + 3-oxo-cis-myristol-7-eoyl-[acyl-carrier protein] -> (R)-3-hydroxy-cis-myristol-7-eoyl-[acyl-carrier protein] + NADP+  (cytosol)

42. 3-hydroxyacyl-[acyl-carrier-protein] dehydratase (n-C14_1), EC 4.2.1.61
   (R)-3-hydroxy-cis-myristol-7-eoyl-[acyl-carrier protein] -> H2O + trans-3-cis-7-myristoleoyl-[acyl-carrier protein]  (cytosol)

43. enoyl-[acyl-carrier-protein] reductase (NADPH) (n-C14_1), EC 1.3.1.10
   H+ + trans-3-cis-7-myristoleoyl-[acyl-carrier protein] + NADPH -> NADP+ + cis-tetradec-7-enoyl-[acyl-carrier protein] (n-C14_1)  (cytosol)

44. 3-oxoacyl-[acyl-carrier-protein] synthase (n-C16_1), EC 2.3.1.41
   H+ + Malonyl-[acyl-carrier protein] + cis-tetradec-7-enoyl-[acyl-carrier protein] (n-C14_1) -> CO2 + 3-oxo-cis-palm-9-eoyl-[acyl-carrier protein] + acyl carrier protein  (cytosol)

45. 3-oxoacyl-[acyl-carrier-protein] reductase (n-C16_1), EC 1.1.1.100
   H+ + NADPH + 3-oxo-cis-palm-9-eoyl-[acyl-carrier protein] -> (R)-3-hydroxy-cis-palm-9-eoyl-[acyl-carrier protein] + NADP+  (cytosol)

46. 3-hydroxyacyl-[acyl-carrier-protein] dehydratase (n-C16_1), EC 4.2.1.61
   (R)-3-hydroxy-cis-palm-9-eoyl-[acyl-carrier protein] -> H2O + trans-3-cis-9-palmitoleoyl-[acyl-carrier protein]  (cytosol)

47. enoyl-[acyl-carrier-protein] reductase (NADPH) (n-C16_1), EC 1.3.1.10
   H+ + trans-3-cis-9-palmitoleoyl-[acyl-carrier protein] + NADPH -> NADP+ + cis-hexadec-9-enoyl-[acyl-carrier protein] (n-C16_1)  (cytosol)

48. 3-oxoacyl-[acyl-carrier-protein] synthase (n-C18_1), EC 2.3.1.179
   H+ + Malonyl-[acyl-carrier protein] + cis-hexadec-9-enoyl-[acyl-carrier protein] (n-C16_1) -> CO2 + 3-oxo-cis-vacc-11-enoyl-[acyl-carrier protein] + acyl carrier protein  (cytosol)

49. 3-oxoacyl-[acyl-carrier-protein] reductase (n-C18_1), EC 1.1.1.100
   H+ + NADPH + 3-oxo-cis-vacc-11-enoyl-[acyl-carrier protein] -> (R)-3-hydroxy-cis-vacc-11-enoyl-[acyl-carrier protein] + NADP+  (cytosol)

50. 3-hydroxyacyl-[acyl-carrier-protein] dehydratase (n-C18_1), EC 4.2.1.61
   (R)-3-hydroxy-cis-vacc-11-enoyl-[acyl-carrier protein] -> H2O + trans-3-cis-11-vacceoyl-[acyl-carrier protein]  (cytosol)

51. enoyl-[acyl-carrier-protein] reductase (NADPH) (n-C18_1), EC 1.3.1.10
   H+ + trans-3-cis-11-vacceoyl-[acyl-carrier protein] + NADPH -> NADP+ + cis-octadec-11-enoyl-[acyl-carrier protein] (n-C18_1)  (cytosol)

52. D-alanine-D-alanine ligase (reversible), EC 6.3.2.4
   ATP + 2 D-Alanine <-> ADP + H+ + Phosphate + D-Alanyl-D-alanine  (cytosol)

53. UDP-N-acetylmuramoyl-L-alanyl-D-glutamyl-meso-2,6-diaminopimeloyl-D-alanyl-D-alanine synthetase, EC 6.3.2.10
   ATP + D-Alanyl-D-alanine + UDP-N-acetylmuramoyl-L-alanyl-D-gamma-glutamyl-meso-2,6-diaminopimelate -> ADP + H+ + Phosphate + UDP-N-acetylmuramoyl-L-alanyl-D-glutamyl-meso-2,6-diaminopimeloyl-D-alanyl-D-alanine  (cytosol)

54. phospho-N-acetylmuramoyl-pentapeptide-transferase (meso-2,6-diaminopimelate), EC 2.7.8.13
   Undecaprenyl phosphate + UDP-N-acetylmuramoyl-L-alanyl-D-glutamyl-meso-2,6-diaminopimeloyl-D-alanyl-D-alanine -> UMP + Undecaprenyl-diphospho-N-acetylmuramoyl-L-alanyl-D-glutamyl-meso-2,6-diaminopimeloyl-D-alanyl-D-alanine  (cytosol)

55. UDP-N-acetylglucosamine-N-acetylmuramyl-(pentapeptide)pyrophosphoryl-undecaprenol N-acetylglucosamine transferase, EC 2.4.1.227
   Undecaprenyl-diphospho-N-acetylmuramoyl-L-alanyl-D-glutamyl-meso-2,6-diaminopimeloyl-D-alanyl-D-alanine + UDP-N-acetyl-D-glucosamine -> H+ + UDP + Undecaprenyl-diphospho-N-acetylmuramoyl-(N-acetylglucosamine)-L-ala-D-glu-meso-2,6-diaminopimeloyl-D-ala-D-ala  (cytosol)

56. mannose-1-phosphate guanylyltransferase(GDP), EC 2.7.7.22
   H+ + GDP + D-Mannose 1-phosphate -> Phosphate + GDP-D-mannose  (cytosol)

57. GDP-D-mannose dehydratase, EC 4.2.1.47
   GDP-D-mannose -> H2O + GDP-4-dehydro-6-deoxy-D-mannose  (cytosol)

58. undecaprenyl-diphosphatase
   H2O + Undecaprenyl diphosphate -> H+ + Phosphate + Undecaprenyl phosphate  (cytosol)

59. glucose-1-phosphate thymidylyltransferase, EC 2.7.7.24
   H+ + dTTP + D-Glucose 1-phosphate -> Diphosphate + dTDPglucose  (cytosol)

60. dTDPglucose 4,6-dehydratase, EC 4.2.1.46
   dTDPglucose -> H2O + dTDP-4-dehydro-6-deoxy-D-glucose  (cytosol)

61. dTDP-4-dehydrorhamnose 3,5-epimerase, EC 5.1.3.13
   dTDP-4-dehydro-6-deoxy-D-glucose -> dTDP-4-dehydro-6-deoxy-L-mannose  (cytosol)

62. dTDP-4-dehydrorhamnose reductase, EC 1.1.1.133
   H+ + NADPH + dTDP-4-dehydro-6-deoxy-L-mannose -> NADP+ + dTDP-L-rhamnose  (cytosol)

63. myo-inositol 1-phosphatase, EC 3.1.3.25
   H2O + 1D-myo-Inositol 1-phosphate -> Phosphate + myo-Inositol  (cytosol)

64. glucosamine-1-phosphate N-acetyltransferase, EC 2.3.1.157, 2.3.1.4
   Acetyl-CoA + D-Glucosamine 1-phosphate -> H+ + CoA + N-Acetyl-D-glucosamine 1-phosphate  (cytosol)

65. UDP-N-acetylglucosamine diphosphorylase, EC 2.7.7.23
   H+ + UTP + N-Acetyl-D-glucosamine 1-phosphate -> Diphosphate + UDP-N-acetyl-D-glucosamine  (cytosol)

66. UDP-N-acetylglucosamine 1-carboxyvinyltransferase, EC 2.5.1.7
   Phosphoenolpyruvate + UDP-N-acetyl-D-glucosamine -> Phosphate + UDP-N-acetyl-3-O-(1-carboxyvinyl)-D-glucosamine  (cytosol)

67. UDP-N-acetylenolpyruvoylglucosamine reductase, EC 1.3.1.98
   H+ + NADPH + UDP-N-acetyl-3-O-(1-carboxyvinyl)-D-glucosamine -> NADP+ + UDP-N-acetylmuramate  (cytosol)

68. UDP-N-acetylmuramoyl-L-alanine synthetase, EC 6.3.2.8
   ATP + L-Alanine + UDP-N-acetylmuramate -> ADP + H+ + Phosphate + UDP-N-acetylmuramoyl-L-alanine  (cytosol)

69. UDP-N-acetylmuramoyl-L-alanyl-D-glutamate synthetase, EC 6.3.2.9
   ATP + D-Glutamate + UDP-N-acetylmuramoyl-L-alanine -> ADP + H+ + Phosphate + UDP-N-acetylmuramoyl-L-alanyl-D-glutamate  (cytosol)

70. UDP-N-acetylmuramoyl-L-alanyl-D-glutamyl-meso-2,6-diaminopimelate synthetase, EC 6.3.2.13
   ATP + meso-2,6-Diaminoheptanedioate + UDP-N-acetylmuramoyl-L-alanyl-D-glutamate -> ADP + H+ + Phosphate + UDP-N-acetylmuramoyl-L-alanyl-D-gamma-glutamyl-meso-2,6-diaminopimelate  (cytosol)